Cardiolipin Biosynthesis CL(20:2(11Z,14Z)/18:4(6Z,9Z,12Z,15Z)/22:5(7Z,10Z,13Z,16Z,19Z)/16:0) (SMP0706875)

Organism: Rattus norvegicus
Category: Metabolite Pathway / Metabolic

Description
Cardiolipin (CL) is an important component of the inner mitochondrial membrane where it constitutes about 20% of the total lipid composition. It is essential for the optimal function of numerous enzymes that are involved in mitochondrial energy metabolism (Wikipedia). Cardiolipin biosynthesis occurs mainly in the mitochondria, but there also exists an alternative synthesis route for CDP-diacylglycerol that takes place in the endoplasmic reticulum. This second route may supplement this pathway. All membrane-localized enzymes are coloured dark green in the image. First, dihydroxyacetone phosphate (or glycerone phosphate) from glycolysis is used by the cytosolic enzyme glycerol-3-phosphate dehydrogenase [NAD(+)] to synthesize sn-glycerol 3-phosphate. Second, the mitochondrial outer membrane enzyme glycerol-3-phosphate acyltransferase esterifies an acyl-group to the sn-1 position of sn-glycerol 3-phosphate to form 1-acyl-sn-glycerol 3-phosphate (lysophosphatidic acid or LPA). Third, the enzyme 1-acyl-sn-glycerol-3-phosphate acyltransferase converts LPA into phosphatidic acid (PA or 1,2-diacyl-sn-glycerol 3-phosphate) by esterifying an acyl-group to the sn-2 position of the glycerol backbone. PA is then transferred to the inner mitochondrial membrane to continue cardiolipin synthesis. Fourth, magnesium-dependent phosphatidate cytidylyltransferase catalyzes the conversion of PA into CDP-diacylglycerol. Fifth, CDP-diacylglycerol--glycerol-3-phosphate 3-phosphatidyltransferase synthesizes phosphatidylglycerophosphate (PGP). Sixth, phosphatidylglycerophosphatase and protein-tyrosine phosphatase dephosphorylates PGP to form phosphatidylglycerol (PG). Last, cardiolipin synthase catalyzes the synthesis of cardiolipin by transferring a phosphatidyl group from a second CDP-diacylglycerol to PG. It requires a divalent metal cation cofactor.

References
PMID 15057822, PMID 22673903, PMID 15489334, PMID 15632090